AGORA2 Bacillus cereus VD184: Transport, extracellular (part 2 of 2)
Organism: Bacillus cereus VD184
204 reactions and 244 genes.

- ATP [cytosol] + Glycyl-L-glutamate [extracellular space] + H2O [cytosol] -> ADP [cytosol] + Glycyl-L-glutamate [cytosol] + H+ [cytosol] + phosphate [cytosol]. Glycyl-L-glutamate transport via ABC system, encoded by (IKC_RS32500 or IKC_RS32300 or IKC_RS04830 or IKC_RS06320) or (IKC_RS11585 or IKC_RS04350 or IKC_RS04820 or IKC_RS12105 or IKC_RS32290 or IKC_RS32490 or IKC_RS06310) or (IKC_RS32495 or IKC_RS32295 or IKC_RS06315 or IKC_RS04825) or (IKC_RS32335 or IKC_RS06330 or IKC_RS04555 or IKC_RS19095 or IKC_RS19090 or IKC_RS19085 or IKC_RS32480 or IKC_RS32305 or IKC_RS09565 or IKC_RS17295 or IKC_RS04810 or IKC_RS06300 or IKC_RS32330 or IKC_RS14405 or IKC_RS10475 or IKC_RS14580).
- Glycylleucine [extracellular space] + H+ [extracellular space] -> Glycylleucine [cytosol] + H+ [cytosol]. Transport of Glycylleucine by the Apical Pept1 Amino Acid Transporters, encoded by (IKC_RS06320 or IKC_RS32300 or IKC_RS04830 or IKC_RS32500) or (IKC_RS06310 or IKC_RS32490 or IKC_RS32290 or IKC_RS12105 or IKC_RS04350 or IKC_RS11585 or IKC_RS04820) or (IKC_RS06315 or IKC_RS32295 or IKC_RS32495 or IKC_RS04825) or (IKC_RS32330 or IKC_RS14405 or IKC_RS06300 or IKC_RS04810 or IKC_RS14580 or IKC_RS10475 or IKC_RS32480 or IKC_RS19090 or IKC_RS19085 or IKC_RS06330 or IKC_RS32335 or IKC_RS19095 or IKC_RS04555 or IKC_RS09565 or IKC_RS17295 or IKC_RS32305).
- ATP [cytosol] + Glycyl-L-methionine [extracellular space] + H2O [cytosol] -> ADP [cytosol] + Glycyl-L-methionine [cytosol] + H+ [cytosol] + phosphate [cytosol]. Glycyl-L-methionine transport via ABC system, encoded by (IKC_RS06320 or IKC_RS32500 or IKC_RS04830 or IKC_RS32300) or (IKC_RS06310 or IKC_RS32490 or IKC_RS32290 or IKC_RS04820 or IKC_RS11585 or IKC_RS04350 or IKC_RS12105) or (IKC_RS04825 or IKC_RS32495 or IKC_RS32295 or IKC_RS06315) or (IKC_RS32335 or IKC_RS06330 or IKC_RS04555 or IKC_RS19095 or IKC_RS19090 or IKC_RS19085 or IKC_RS32480 or IKC_RS32305 or IKC_RS09565 or IKC_RS17295 or IKC_RS04810 or IKC_RS06300 or IKC_RS32330 or IKC_RS14405 or IKC_RS10475 or IKC_RS14580).
- ATP [cytosol] + Glycylphenylalanine [extracellular space] + H2O [cytosol] -> ADP [cytosol] + Glycylphenylalanine [cytosol] + H+ [cytosol] + phosphate [cytosol]. Glycyl-L-phenylalanine transport via ABC system, encoded by (IKC_RS06320 or IKC_RS32300 or IKC_RS04830 or IKC_RS32500) or (IKC_RS11585 or IKC_RS04350 or IKC_RS04820 or IKC_RS12105 or IKC_RS06310 or IKC_RS32490 or IKC_RS32290) or (IKC_RS04825 or IKC_RS06315 or IKC_RS32295 or IKC_RS32495) or (IKC_RS06300 or IKC_RS04810 or IKC_RS32330 or IKC_RS14405 or IKC_RS14580 or IKC_RS10475 or IKC_RS06330 or IKC_RS32335 or IKC_RS04555 or IKC_RS19095 or IKC_RS32480 or IKC_RS19085 or IKC_RS19090 or IKC_RS32305 or IKC_RS09565 or IKC_RS17295).
- ATP [cytosol] + Glycylproline [extracellular space] + H2O [cytosol] -> ADP [cytosol] + Glycylproline [cytosol] + H+ [cytosol] + phosphate [cytosol]. Glycyl-L-proline transport via ABC system, encoded by (IKC_RS06320 or IKC_RS32300 or IKC_RS04830 or IKC_RS32500) or (IKC_RS06310 or IKC_RS32490 or IKC_RS32290 or IKC_RS12105 or IKC_RS04820 or IKC_RS11585 or IKC_RS04350) or (IKC_RS06315 or IKC_RS32495 or IKC_RS32295 or IKC_RS04825) or (IKC_RS14580 or IKC_RS10475 or IKC_RS04810 or IKC_RS06300 or IKC_RS32330 or IKC_RS14405 or IKC_RS32305 or IKC_RS09565 or IKC_RS17295 or IKC_RS32335 or IKC_RS06330 or IKC_RS04555 or IKC_RS19095 or IKC_RS19085 or IKC_RS19090 or IKC_RS32480).
- ATP [cytosol] + Glycyl-L-tyrosine [extracellular space] + H2O [cytosol] -> ADP [cytosol] + Glycyl-L-tyrosine [cytosol] + H+ [cytosol] + phosphate [cytosol]. Glycyl-L-tyrosine transport via ABC system, encoded by (IKC_RS32500 or IKC_RS32300 or IKC_RS04830 or IKC_RS06320) or (IKC_RS11585 or IKC_RS04350 or IKC_RS04820 or IKC_RS12105 or IKC_RS32290 or IKC_RS32490 or IKC_RS06310) or (IKC_RS04825 or IKC_RS32295 or IKC_RS32495 or IKC_RS06315) or (IKC_RS06300 or IKC_RS04810 or IKC_RS14405 or IKC_RS32330 or IKC_RS10475 or IKC_RS14580 or IKC_RS19095 or IKC_RS04555 or IKC_RS06330 or IKC_RS32335 or IKC_RS32480 or IKC_RS19085 or IKC_RS19090 or IKC_RS32305 or IKC_RS17295 or IKC_RS09565).
- Glycine [extracellular space] + H+ [extracellular space] <-> Glycine [cytosol] + H+ [cytosol]. Glycine Reversible Transport via Proton Symport, encoded by 1053242.3.975_7.peg.
- H2O [extracellular space] <-> H2O [cytosol]. H2O Transport via Diffusion, no gene assigned.
- Hydrogen sulfide [extracellular space] <-> Hydrogen sulfide [cytosol]. h2s transport (diffusion), no gene assigned.
- ATP [cytosol] + H2O [cytosol] + Protoheme [extracellular space] -> ADP [cytosol] + H+ [cytosol] + Protoheme [cytosol] + phosphate [cytosol]. Heme transport via ABC system (EC 3.6.3.41), no gene assigned.
- ATP [cytosol] + H2O [cytosol] + hexanesulfonate [extracellular space] -> ADP [cytosol] + H+ [cytosol] + hexanesulfonate [cytosol] + phosphate [cytosol]. hexanesulfonate transport via ABC system, encoded by IKC_RS14735 and IKC_RS14745 and IKC_RS14740.
- ATP [cytosol] + H2O [cytosol] + Hg2+ [cytosol] -> ADP [cytosol] + H+ [cytosol] + Hg2+ [extracellular space] + phosphate [cytosol]. Mercury (Hg+2) ABC transporter, encoded by WP_006922241.1 or IKC_RS19820 or WP_006927450.1 or IKC_RS02300.
- H+ [extracellular space] + L-histidine [extracellular space] <-> H+ [cytosol] + L-histidine [cytosol]. L-histidine reversible transport via proton symport, no gene assigned.
- Hypoxanthine [extracellular space] -> Hypoxanthine [cytosol]. Hypoxanthine transport irreversible, encoded by IKC_RS03775 or IKC_RS04085.
- ATP [cytosol] + H2O [cytosol] + L-isoleucine [extracellular space] -> ADP [cytosol] + H+ [cytosol] + L-isoleucine [cytosol] + phosphate [cytosol]. L-isoleucine transport via ABC system, encoded by 1053242.3.2212_22.peg or 1053242.3.2213_25.peg or 1053242.3.2214_24.peg or 1053242.3.2215_23.peg or 1053242.3.2217_23.peg or 1053242.3.2218_26.peg.
- H+ [extracellular space] + L-isoleucine [extracellular space] <-> H+ [cytosol] + L-isoleucine [cytosol]. L-isoleucine reversible transport via proton symport, encoded by IKC_RS03755 or IKC_RS10580 or IKC_RS04355 or IKC_RS07670 or IKC_RS09870 or IKC_RS24275.
- L-isoleucine [extracellular space] + Sodium [extracellular space] -> L-isoleucine [cytosol] + Sodium [cytosol]. Transport of L-Isoleucine  via Sodium Symport, encoded by 1053242.3.1083_27.peg or 1053242.3.1757_27.peg or 1053242.3.2196_27.peg or 1053242.3.2340_27.peg or 1053242.3.5103_27.peg or 1053242.3.972_27.peg.
- H+ + Indolepyruvate <-> CO2 + indol-3-ylacetaldehyde in the cytosol. Indole-3-pyruvate decarboxylase (EC 4.1.1.43, 4.1.1.74), encoded by IKC_RS12625.
- H+ [extracellular space] + Inosine [extracellular space] <-> H+ [cytosol] + Inosine [cytosol]. Inosine Transport in via Proton Symport, Reversible, encoded by WP_006925013.1.
- ATP [cytosol] + H2O [cytosol] + Isethionic acid [extracellular space] -> ADP [cytosol] + H+ [cytosol] + Isethionic acid [cytosol] + phosphate [cytosol]. isethionate transport via ABC system, encoded by IKC_RS14735 and IKC_RS14740 and IKC_RS14745.
- Isoniazid [extracellular space] <-> Isoniazid [cytosol]. Isoniazid permease, no gene assigned.
- L-cysteate(1-) [extracellular space] + ATP [cytosol] + H2O [cytosol] -> L-cysteate(1-) [cytosol] + ADP [cytosol] + H+ [cytosol] + phosphate [cytosol]. L-cysteate transport via ABC system, encoded by IKC_RS14735 and IKC_RS14740 and IKC_RS14745.
- ATP [cytosol] + H2O [cytosol] + L-leucine [extracellular space] -> ADP [cytosol] + H+ [cytosol] + L-leucine [cytosol] + phosphate [cytosol]. L-leucine transport via ABC system, encoded by 1053242.3.2212_22.peg or 1053242.3.2213_25.peg or 1053242.3.2214_24.peg or 1053242.3.2215_23.peg or 1053242.3.2217_23.peg or 1053242.3.2218_26.peg.
- H+ [extracellular space] + L-leucine [extracellular space] <-> H+ [cytosol] + L-leucine [cytosol]. L-leucine reversible transport via proton symport, encoded by IKC_RS24275 or IKC_RS09870 or IKC_RS07670 or IKC_RS04355 or IKC_RS10580 or IKC_RS03755.
- L-leucine [extracellular space] + Sodium [extracellular space] -> L-leucine [cytosol] + Sodium [cytosol]. Transport of L-Leucine via Sodium Symport, encoded by 1053242.3.1083_27.peg or 1053242.3.1757_27.peg or 1053242.3.2196_27.peg or 1053242.3.2340_27.peg or 1053242.3.5103_27.peg or 1053242.3.972_27.peg.
- H+ [extracellular space] + L-lysine [cytosol] -> H+ [cytosol] + L-lysine [extracellular space]. L-lysine transport out via proton antiport (cytoplasm to extracellular), encoded by IKC_RS12360 or IKC_RS10270 or IKC_RS08510.
- H+ [extracellular space] + L-lactate [extracellular space] <-> H+ [cytosol] + L-lactate [cytosol]. L-Lactate Reversible Transport via Proton Symport, encoded by WP_000109103.1 or IKC_RS28810 or IKC_RS03100 or IKC_RS06615.
- ATP [cytosol] + H2O [cytosol] + Maltohexaose [extracellular space] -> ADP [cytosol] + H+ [cytosol] + Maltohexaose [cytosol] + phosphate [cytosol]. maltohexaose transport via ABC system, encoded by IKC_RS21260 or IKC_RS21255 or IKC_RS21280 or IKC_RS21265.
- ATP [cytosol] + H2O [cytosol] + maltotriose [extracellular space] -> ADP [cytosol] + H+ [cytosol] + maltotriose [cytosol] + phosphate [cytosol]. Maltotriose transport via ABC system (EC 3.6.3), encoded by IKC_RS21280 and IKC_RS21265 and IKC_RS21255 and IKC_RS21260.
- ATP [cytosol] + H2O [cytosol] + Maltose [extracellular space] -> ADP [cytosol] + H+ [cytosol] + Maltose [cytosol] + phosphate [cytosol]. maltose transport via ABC system (EC 3.6.3.19), encoded by IKC_RS21280 or (IKC_RS21260 and IKC_RS21255 and IKC_RS21265).
- Maltose [extracellular space] + Phosphoenolpyruvate [cytosol] -> Maltose 6-phosphate [cytosol] + Pyruvate [cytosol]. maltose transport via PEP:Pyr PTS, encoded by unknown gene and IKC_RS00660 and IKC_RS00660 and IKC_RS21450.
- D-Mannose [extracellular space] + Phosphoenolpyruvate [cytosol] -> D-Mannose 6-phosphate [cytosol] + Pyruvate [cytosol]. D-mannose transport via PEP:Pyr PTS, encoded by IKC_RS29015 and IKC_RS21450 and IKC_RS29015 and unknown gene and IKC_RS29015.
- methanol [extracellular space] <-> methanol [cytosol]. Methanol Diffusion, no gene assigned.
- ATP [cytosol] + H2O [cytosol] + L-methionyl-L-alanine [extracellular space] -> ADP [cytosol] + H+ [cytosol] + L-methionyl-L-alanine [cytosol] + phosphate [cytosol]. L-methionyl-L-alanine transport via ABC system, encoded by (IKC_RS06320 or IKC_RS32300 or IKC_RS04830 or IKC_RS32500) or (IKC_RS04820 or IKC_RS04350 or IKC_RS11585 or IKC_RS12105 or IKC_RS32290 or IKC_RS32490 or IKC_RS06310) or (IKC_RS04825 or IKC_RS32295 or IKC_RS32495 or IKC_RS06315) or (IKC_RS14580 or IKC_RS10475 or IKC_RS04810 or IKC_RS06300 or IKC_RS14405 or IKC_RS32330 or IKC_RS32305 or IKC_RS17295 or IKC_RS09565 or IKC_RS04555 or IKC_RS19095 or IKC_RS32335 or IKC_RS06330 or IKC_RS19085 or IKC_RS19090 or IKC_RS32480).
- ATP [cytosol] + H2O [cytosol] + D-Methionine [extracellular space] -> ADP [cytosol] + H+ [cytosol] + D-Methionine [cytosol] + phosphate [cytosol]. D-methionine transport via ABC system, encoded by unknown gene and (WP_016121503.1 or WP_000735102.1 or IKC_RS32240 or IKC_RS27690 or WP_016123698.1 or IKC_RS00300 or IKC_RS27685) and (IKC_RS27695 or IKC_RS00295 or IKC_RS32230).
- ATP [cytosol] + H2O [cytosol] + L-Methionine Sulfoxide [extracellular space] -> ADP [cytosol] + H+ [cytosol] + L-Methionine Sulfoxide [cytosol] + phosphate [cytosol]. L-methionine S-oxide transport via ABC system, encoded by (IKC_RS32230 or IKC_RS27695 or IKC_RS00295) and (WP_016121503.1 or WP_000735102.1 or IKC_RS32240 or IKC_RS27690 or WP_016123698.1 or IKC_RS00300 or IKC_RS27685) and unknown gene.
- ATP [cytosol] + H2O [cytosol] + L-methionine-R-sulfoxide [extracellular space] -> ADP [cytosol] + H+ [cytosol] + L-methionine-R-sulfoxide [cytosol] + phosphate [cytosol]. L-methionine R-oxide transport via ABC system, encoded by unknown gene and (IKC_RS27695 or IKC_RS00295 or IKC_RS32230) and (IKC_RS00300 or IKC_RS27685 or IKC_RS27690 or WP_016123698.1 or IKC_RS32240 or WP_016121503.1 or WP_000735102.1).
- ATP [cytosol] + H2O [cytosol] + L-methionine [extracellular space] -> ADP [cytosol] + H+ [cytosol] + L-methionine [cytosol] + phosphate [cytosol]. L-methionine transport via ABC system, encoded by 1053242.3.177_24.peg or 1053242.3.178_23.peg or 1053242.3.179_25.peg or 1053242.3.2885_26.peg or 1053242.3.2886_27.peg or 1053242.3.2887_28.peg or 1053242.3.303_23.peg or 1053242.3.305_25.peg or 1053242.3.5712_25.peg or 1053242.3.5713_25.peg or 1053242.3.5714_24.peg or 1053242.3.5715_23.peg.
- H+ [extracellular space] + L-methionine [extracellular space] <-> H+ [cytosol] + L-methionine [cytosol]. L-methionine reversible transport via proton symport, encoded by 1053242.3.1750.peg.
- Menaquinone 8 [cytosol] <-> Menaquinone 8 [extracellular space]. Menaquinone Secretion/ Uptake (Menaquinone 8), no gene assigned.
- D-Mannitol [extracellular space] + Phosphoenolpyruvate [cytosol] -> D-Mannitol 1-phosphate [cytosol] + Pyruvate [cytosol]. mannitol transport via PEP:Pyr PTS, encoded by unknown genes and IKC_RS21450 and unknown genes.
- H+ [extracellular space] + Mn2+ [extracellular space] -> H+ [cytosol] + Mn2+ [cytosol]. manganese transport in via proton symport, encoded by IKC_RS09590.
- ATP [cytosol] + H2O [cytosol] + Molybdate [extracellular space] -> ADP [cytosol] + H+ [cytosol] + Molybdate [cytosol] + phosphate [cytosol]. molybdate transport via ABC system (EC 3.6.3.29), encoded by IKC_RS32370.
- ATP [cytosol] + H2O [cytosol] + 3-(n-Morpholino)Propanesulfonic Acid [extracellular space] -> ADP [cytosol] + H+ [cytosol] + 3-(n-Morpholino)Propanesulfonic Acid [cytosol] + phosphate [cytosol]. MOPS transport via ABC system, encoded by IKC_RS14740 and IKC_RS14745 and IKC_RS14735.
- Menaquinone 7 [cytosol] -> Menaquinone 7 [extracellular space]. Menaquinone 7 secretion, no gene assigned.
- ATP [cytosol] + H2O [cytosol] + methanesulfonate [extracellular space] -> ADP [cytosol] + H+ [cytosol] + methanesulfonate [cytosol] + phosphate [cytosol]. methanesulfonate transport via ABC system (periplasm), encoded by IKC_RS14740 and IKC_RS14745 and IKC_RS14735.
- Nicotinate [extracellular space] -> Nicotinate [cytosol]. Uptake of Nicotinic Acid, encoded by 1053242.3.6218.peg.
- H+ [extracellular space] + Sodium [cytosol] <-> H+ [cytosol] + Sodium [extracellular space]. Sodium Proton Antiporter (H:Na Is 1:1), encoded by (IKC_RS27980 or IKC_RS04435 or IKC_RS25290) or (IKC_RS03800 or WP_000665494.1) or ((IKC_RS03800 or WP_000665494.1) and (WP_000253730.1 or WP_000711525.1 or WP_000843992.1 or IKC_RS00435)).
- Ammonium [extracellular space] <-> Ammonium [cytosol]. Transport of Ammonium ion (EC 3.2.1.18), no gene assigned.
- NMN [extracellular space] -> NMN [cytosol]. NMN permease, encoded by 1053242.3.201_8.peg.
- H+ [extracellular space] + Nitrate [extracellular space] -> H+ [cytosol] + Nitrate [cytosol]. nitrate transport in via proton symport, encoded by WP_006922453.1 or IKC_RS11085.
- Nitrite [cytosol] + Nitrate [extracellular space] -> Nitrite [extracellular space] + Nitrate [cytosol]. nitrate transport in via nitrite antiport, encoded by 1053242.3.2423_9.peg.
- O2 [extracellular space] -> O2 [cytosol]. O2 transport in via diffusion, no gene assigned.
- H+ [extracellular space] + Orotate [extracellular space] -> H+ [cytosol] + Orotate [cytosol]. Orotate Transporter, no gene assigned.
- oxalate(2-) [cytosol] -> oxalate(2-) [extracellular space]. Oxalate secretion by diffusion, no gene assigned.
- ATP [cytosol] + H2O [cytosol] + Lead [cytosol] -> ADP [cytosol] + H+ [cytosol] + Lead [extracellular space] + phosphate [cytosol]. Lead (Pb+2) ABC transporter, encoded by WP_006922241.1 or IKC_RS19820 or WP_006927450.1 or IKC_RS02300.
- Pimelate [extracellular space] <-> Pimelate [cytosol]. pimelate transport via diffusion, reversible, no gene assigned.
- ATP [cytosol] + H2O [cytosol] + phosphate [extracellular space] -> ADP [cytosol] + H+ [cytosol] + 2 phosphate [cytosol]. phosphate transport via ABC system (EC 3.6.3.27), encoded by (IKC_RS03885 or IKC_RS22885) and IKC_RS22870 and (IKC_RS22880 or IKC_RS03890) and (IKC_RS22875 or IKC_RS03895).
- H+ [extracellular space] + phosphate [extracellular space] -> H+ [cytosol] + phosphate [cytosol]. PIt6b irreversible, encoded by IKC_RS07730.
- 3 Sodium [extracellular space] + phosphate [extracellular space] -> 3 Sodium [cytosol] + phosphate [cytosol]. PIt7ir, encoded by IKC_RS04270.
- Sodium [extracellular space] + (R)-Pantothenate [extracellular space] -> Sodium [cytosol] + (R)-Pantothenate [cytosol]. Pantothenate sodium symporter, encoded by 1053242.3.4032_1.peg.
- H+ [cytosol] + Diphosphate [cytosol] -> H+ [extracellular space] + Diphosphate [extracellular space]. Diphosphate export via proton symport, encoded by IKC_RS07730.
- L-proline [extracellular space] <-> L-proline [cytosol]. Transport of Proline via Pat4, encoded by IKC_RS15165.
- H+ [extracellular space] + L-proline [extracellular space] -> H+ [cytosol] + L-proline [cytosol]. L proline transport in via proton symport, encoded by IKC_RS15165.
- Sodium [extracellular space] + L-proline [extracellular space] -> Sodium [cytosol] + L-proline [cytosol]. Na+/Proline-L Symporter, encoded by IKC_RS06565.
- ATP [cytosol] + H2O [cytosol] + Putrescine [extracellular space] -> ADP [cytosol] + H+ [cytosol] + phosphate [cytosol] + Putrescine [cytosol]. Putrescine-ABC transport (EC 3.6.3.31), encoded by unknown gene and IKC_RS06860 and unknown gene and IKC_RS06865 and IKC_RS06875 and unknown gene and IKC_RS06870.
- H+ [extracellular space] + Riboflavin [extracellular space] <-> H+ [cytosol] + Riboflavin [cytosol]. riboflavin transport in via proton symport reversible, encoded by IKC_RS07870.
- ATP [cytosol] + H2O [cytosol] + Riboflavin [extracellular space] -> ADP [cytosol] + H+ [cytosol] + phosphate [cytosol] + Riboflavin [cytosol]. Riboflavin Transport (ATP Dependent), encoded by 1053242.3.1796.peg.
- Phosphoenolpyruvate [cytosol] + Salicin [extracellular space] -> Pyruvate [cytosol] + Salicin 6-phosphate [cytosol]. salicin transport via PEP:Pyr PTS, encoded by unknown gene and IKC_RS21450 and unknown genes.
- Phosphoenolpyruvate [cytosol] + D-glucitol [extracellular space] -> Pyruvate [cytosol] + D-Sorbitol 6-phosphate [cytosol]. D sorbitol transport via PEPPyr PTS, encoded by IKC_RS21450 and unknown genes.
- H+ [extracellular space] + sulfate [extracellular space] <-> H+ [cytosol] + sulfate [cytosol]. sulfate transport in via proton symport, encoded by IKC_RS17710 or IKC_RS04735 or IKC_RS03310.
- ATP [cytosol] + H2O [cytosol] + Spermidine [extracellular space] -> ADP [cytosol] + H+ [cytosol] + phosphate [cytosol] + Spermidine [cytosol]. spermidine transport via ABC system (EC 3.6.3.31), encoded by IKC_RS06865 and unknown gene and IKC_RS06860 and unknown gene and IKC_RS06870 and unknown gene and IKC_RS06875.
- H+ [extracellular space] + Succinate [extracellular space] <-> H+ [cytosol] + Succinate [cytosol]. succinate transport via proton symport, no gene assigned.
- Phosphoenolpyruvate [cytosol] + Sucrose [extracellular space] -> Pyruvate [cytosol] + Sucrose 6-phosphate [cytosol]. sucrose transport via PEP:Pyr PTS (EC 2.7.1.69), encoded by IKC_RS21450 and IKC_RS04115 and unknown gene and IKC_RS04115.
- ATP [cytosol] + H2O [cytosol] + sulfoacetate [extracellular space] -> ADP [cytosol] + H+ [cytosol] + phosphate [cytosol] + sulfoacetate [cytosol]. sulfoacetate transport via ABC system, encoded by IKC_RS14740 and IKC_RS14745 and IKC_RS14735.
- ATP [cytosol] + H2O [cytosol] + sulfate [extracellular space] -> ADP [cytosol] + H+ [cytosol] + phosphate [cytosol] + sulfate [cytosol]. sulfate transport via ABC system (EC 3.6.3.25), encoded by IKC_RS05865 and IKC_RS05870 and IKC_RS05855 and IKC_RS05860.
- ATP [cytosol] + H2O [cytosol] + Taurine [extracellular space] -> ADP [cytosol] + H+ [cytosol] + phosphate [cytosol] + Taurine [cytosol]. taurine transport via ABC system (EC 3.6.3.36), encoded by IKC_RS14735 and IKC_RS14740 and IKC_RS14745.
- H+ [extracellular space] + Thymidine [extracellular space] <-> H+ [cytosol] + Thymidine [cytosol]. Thymidine Transport in via Proton Symport Reversible, encoded by WP_006925013.1.
- ATP [cytosol] + H2O [cytosol] + Thiamin [extracellular space] -> ADP [cytosol] + H+ [cytosol] + phosphate [cytosol] + Thiamin [cytosol]. thiamine transport via ABC system, encoded by 1053242.3.1008_25.peg or 1053242.3.1009_24.peg or 1053242.3.1010_23.peg or 1053242.3.5354_25.peg or 1053242.3.666_24.peg or 1053242.3.667_23.peg or 1053242.3.668_25.peg.
- H+ [extracellular space] + L-threonine [extracellular space] <-> H+ [cytosol] + L-threonine [cytosol]. L-threonine reversible transport via proton symport, no gene assigned.
- Phosphoenolpyruvate [cytosol] + Trehalose [extracellular space] -> Pyruvate [cytosol] + alpha,alpha-Trehalose 6-phosphate [cytosol]. trehalose transport via PEP:Pyr PTS (EC 2.7.1.69), encoded by IKC_RS03200 and unknown gene and IKC_RS03200 and IKC_RS21450.
- ATP [cytosol] + H2O [cytosol] + thiosulfate(2-) [extracellular space] -> ADP [cytosol] + H+ [cytosol] + phosphate [cytosol] + thiosulfate(2-) [cytosol]. thiosulfate transport via ABC system (EC 3.6.3.25), encoded by IKC_RS05855 or IKC_RS05870.
- H+ [extracellular space] + uracil [extracellular space] -> H+ [cytosol] + uracil [cytosol]. uracil transport in via proton symport, encoded by IKC_RS20615.
- H+ [extracellular space] + Uridine [extracellular space] <-> H+ [cytosol] + Uridine [cytosol]. Uridine Transport in via Proton Symport Reversible, encoded by WP_006925013.1.
- ATP [cytosol] + H2O [cytosol] + L-valine [extracellular space] -> ADP [cytosol] + H+ [cytosol] + phosphate [cytosol] + L-valine [cytosol]. L-valine transport via ABC system, encoded by 1053242.3.2212_22.peg or 1053242.3.2213_25.peg or 1053242.3.2214_24.peg or 1053242.3.2215_23.peg or 1053242.3.2217_23.peg or 1053242.3.2218_26.peg.
- H+ [extracellular space] + L-valine [extracellular space] <-> H+ [cytosol] + L-valine [cytosol]. L-valine reversible transport via proton symport, encoded by IKC_RS09870 or IKC_RS24275 or IKC_RS07670 or IKC_RS03755 or IKC_RS10580 or IKC_RS04355.
- Sodium [extracellular space] + L-valine [extracellular space] -> Sodium [cytosol] + L-valine [cytosol]. L-Valine Transport in via Sodium Symport, encoded by 1053242.3.1083_27.peg or 1053242.3.1757_27.peg or 1053242.3.2196_27.peg or 1053242.3.2340_27.peg or 1053242.3.5103_27.peg or 1053242.3.972_27.peg.
- H+ [extracellular space] + Xanthine [extracellular space] -> H+ [cytosol] + Xanthine [cytosol]. xanthine transport in via proton symport, encoded by 1053242.3.1890.peg or 1053242.3.6194.peg.
- L-glutamate [extracellular space] + Sodium [extracellular space] -> L-glutamate [cytosol] + Sodium [cytosol]. Major Facilitator (Mfs) Tcdb:2.A.18.6.3, encoded by IKC_RS07400 or IKC_RS28745.
- Chloride [extracellular space] <-> Chloride [cytosol]. Major Facilitator(MFS) TCDB:2.A.1.14.6, encoded by WP_000182456.1 or IKC_RS30095.
- H+ [extracellular space] + L-serine [extracellular space] -> H+ [cytosol] + L-serine [cytosol]. Major Facilitator (Mfs) Tcdb:2.A.18.8.1, encoded by IKC_RS03770 or IKC_RS17725.
- L-serine [extracellular space] <-> L-serine [cytosol]. Major Facilitator (Mfs) Tcdb:2.A.1.44.1, encoded by 1053242.3.3780_11.peg.
- 7-Aminoclonazepam [extracellular space] <-> 7-Aminoclonazepam [cytosol]. 7-Aminoclonazepam transport, reversible, hypothetical reaction, no gene assigned.
- 7-Amino Nitrozepam [extracellular space] <-> 7-Amino Nitrozepam [cytosol]. 7-Amino Nitrozepam transport, reversible, hypothetical reaction, no gene assigned.
- Chloramphenicol [extracellular space] <-> Chloramphenicol [cytosol]. Chloramphenicol transport, reversible, hypothetical reaction, no gene assigned.
- Clonazepam [extracellular space] <-> Clonazepam [cytosol]. Clonazepam transport, reversible, hypothetical reaction, no gene assigned.
- Nitrosochloramphenicol [extracellular space] <-> Nitrosochloramphenicol [cytosol]. Nitrosochloramphenicol transport, reversible, hypothetical reaction, no gene assigned.
- Nitrazepam, Benzalin, Neozepam [extracellular space] <-> Nitrazepam, Benzalin, Neozepam [cytosol]. Nitrazepam transport, reversible, hypothetical reaction, no gene assigned.
- ATP [cytosol] + Cu2+ [extracellular space] + H2O [cytosol] -> ADP [cytosol] + Cu2+ [cytosol] + H+ [cytosol] + phosphate [cytosol]. Copper transport via ABC system (EC 3.6.3.4), encoded by IKC_RS19820 or WP_006922241.1 or WP_006927450.1 or IKC_RS02300.
- ATP [cytosol] + Cu2+ [cytosol] + H2O [cytosol] -> ADP [cytosol] + Cu2+ [extracellular space] + H+ [cytosol] + phosphate [cytosol]. Copper export via ATPase (EC 3.6.3, 3.6.3.4), encoded by WP_006922241.1 or IKC_RS19820 or IKC_RS02300 or WP_006927450.1.
- ATP [cytosol] + H2O [cytosol] + magnesium [extracellular space] -> ADP [cytosol] + H+ [cytosol] + magnesium [cytosol] + phosphate [cytosol]. magnesium transport via ABC system (EC 3.6.3.2), no gene assigned.
- magnesium [cytosol] <-> magnesium [extracellular space]. magnesium transport in/out via permease (no H+), encoded by WP_000932389.1 or (IKC_RS21650 or IKC_RS10520 or WP_002000765.1 or IKC_RS15840).
- ATP [cytosol] + H2O [cytosol] + D-ribose [cytosol] -> ADP [cytosol] + H+ [cytosol] + phosphate [cytosol] + D-ribose [extracellular space]. D-ribose transport out via ABC system, encoded by (IKC_RS03355 or IKC_RS03620) and IKC_RS03630 and IKC_RS03625 and IKC_RS03350.
- ATP [cytosol] + H2O [cytosol] + D-ribose [extracellular space] -> ADP [cytosol] + H+ [cytosol] + phosphate [cytosol] + D-ribose [cytosol]. D-ribose transport via ABC system (EC 3.6.3.17), encoded by (IKC_RS03620 or IKC_RS03355) and IKC_RS03630 and IKC_RS03350 and IKC_RS03625.